Alternate Carbon Metabolism in Rodentibacter heylii 1998236014
Subsystem of EMBL GEMs Rodentibacter heylii 1998236014, a genome-scale metabolic model of Rodentibacter heylii 1998236014. It holds 89 reactions and 61 genes.
The model file names no subsystems; reactions are grouped by the subsystem or pathway that their identifiers have in BiGG, VMH, KEGG or MetaCyc, so a group may be only a fragment of its pathway.

1. 5-dehydro-D-gluconate reductase, EC 1.1.1.69
   5-Dehydro-D-gluconate + H+ + NADPH ⇌ D-Gluconate + NADP+  (cytosol)
   Genes: WP_077463120.1

2. Gluconokinase, EC 2.7.1.12
   ATP + D-Gluconate → 6-Phospho-D-gluconate + ADP + H+  (cytosol)
   Genes: WP_077463015.1

3. Arabinose-5-phosphate isomerase, EC 5.3.1.13
   D-Ribulose 5-phosphate ⇌ D-Arabinose 5-phosphate  (cytosol)
   Genes: WP_077463366.1

4. Acetyl-CoA:acetoacetyl-CoA transferase, EC 2.8.3.8
   Acetoacetate + Acetyl-CoA → Acetoacetyl-CoA + Acetate  (cytosol)
   Genes: WP_077463644.1 and WP_077463646.1

5. N-acetylmuramate 6-phosphate hydrolase, EC 4.2.1.126
   N-acetylmuramate 6-phosphate + H2O → N-Acetyl-D-glucosamine 6-phosphate + D-Lactate  (cytosol)
   Genes: WP_077464652.1

6. N-acetylglucosamine-6-phosphate deacetylase, EC 3.5.1.25
   N-Acetyl-D-glucosamine 6-phosphate + H2O → Acetate + D-Glucosamine 6-phosphate  (cytosol)
   Genes: WP_077462644.1

7. Glucosamine-6-phosphate deaminase, EC 3.5.99.6
   D-Glucosamine 6-phosphate + H2O → D-Fructose 6-phosphate + Ammonium  (cytosol)
   Genes: WP_077462643.1

8. D-fructose 6-phosphate phosphatase
   D-Fructose 6-phosphate + H2O → D-Fructose + Phosphate  (cytosol)
   Genes: WP_077464588.1

9. Hexokinase (D-fructose:ATP), EC 2.7.1.4
   ATP + D-Fructose → ADP + D-Fructose 6-phosphate + H+  (cytosol)
   Genes: WP_077463749.1

10. Mannitol-1-phosphate 5-dehydrogenase, EC 1.1.1.17
   D-Mannitol 1-phosphate + NAD+ ⇌ D-Fructose 6-phosphate + H+ + NADH  (cytosol)
   Genes: WP_077462849.1

11. Mannose-6-phosphate isomerase, EC 5.3.1.8
   D-Mannose 6-phosphate ⇌ D-Fructose 6-phosphate  (cytosol)
   Genes: WP_077464616.1

12. Sorbitol-6-phosphate dehydrogenase, EC 1.1.1.140
   NAD+ + D-Sorbitol 6-phosphate ⇌ D-Fructose 6-phosphate + H+ + NADH  (cytosol)
   Genes: WP_077462188.1

13. Xylose isomerase, EC 5.3.1.5
   D-Glucose ⇌ D-Fructose  (cytosol)

14. N-acetylmannosamine 6-phosphate epimerase, EC 5.1.3.9
   N-Acetyl-D-mannosamine 6-phosphate ⇌ N-Acetyl-D-glucosamine 6-phosphate  (cytosol)
   Genes: WP_077462639.1

15. N-Acetylneuraminate lyase, EC 4.1.3.3
   N-Acetylneuraminate → N-Acetyl-D-mannosamine + Pyruvate  (cytosol)
   Genes: WP_077462642.1

16. N-acetyl-D-mannosamine kinase, EC 2.7.1.60
   N-Acetyl-D-mannosamine + ATP → N-Acetyl-D-mannosamine 6-phosphate + ADP + H+  (cytosol)
   Genes: WP_077462640.1

17. Alcohol dehydrogenase (methanol), EC 1.1.1.244
   Methanol + NAD+ ⇌ Formaldehyde + H+ + NADH  (cytosol)

18. Altronate hydrolase, EC 4.2.1.7
   D-Altronate → 2-Dehydro-3-deoxy-D-gluconate + H2O  (cytosol)

19. 2-dehydro-3-deoxygluconokinase, EC 2.7.1.45
   2-Dehydro-3-deoxy-D-gluconate + ATP → 2-Dehydro-3-deoxy-D-gluconate 6-phosphate + ADP + H+  (cytosol)
   Genes: WP_077463121.1

20. L-fucose isomerase, EC 5.3.1.3
   D Arabinose ⇌ D-Ribulose  (cytosol)
   Genes: WP_077462153.1 or WP_077464005.1

21. L-arabinose isomerase, EC 5.3.1.4
   L-Arabinose ⇌ L-Ribulose  (cytosol)
   Genes: WP_077463470.1

22. L-ribulokinase (L-ribulose), EC 2.7.1.16
   ATP + L-Ribulose → ADP + H+ + L-Ribulose 5-phosphate  (cytosol)
   Genes: WP_077463468.1

23. L-ribulose-phosphate 4-epimerase, EC 5.1.3.4
   L-Ribulose 5-phosphate ⇌ D-Xylulose 5-phosphate  (cytosol)
   Genes: WP_077462160.1

24. L-ascorbate 6-phosphate lactonase, EC 3.1.1.-
   L-ascorbate-6-phosphate + H2O → 3-keto-L-gulonate-6-phosphate + H+  (cytosol)
   Genes: WP_077462163.1

25. 3-keto-L-gulonate 6-phosphate decarboxylase, EC 4.1.1.85
   3-keto-L-gulonate-6-phosphate + H+ → CO2 + L-Xylulose 5-phosphate  (cytosol)
   Genes: WP_077462165.1

26. L-xylulose 5-phosphate 3-epimerase, EC 5.1.3.22
   L-Xylulose 5-phosphate → L-Ribulose 5-phosphate  (cytosol)
   Genes: WP_077462161.1

27. Acetyl-CoA:butyrate-CoA transferase, EC 2.8.3.8
   Acetyl-CoA + Butyrate (n-C4:0) → Acetate + Butanoyl-CoA  (cytosol)
   Genes: WP_077463644.1 and WP_077463646.1

28. Fatty acid oxidation (Butanoyl-CoA )
   Butanoyl-CoA + FAD + H2O + NAD+ → Acetoacetyl-CoA + FADH2 + H+ + NADH  (cytosol)

29. 3,5-cyclic-nucleotide phosphodiesterase
   H2O + Cyclic diguanosine monophosphate → H+ + 5-Phosphoguanylyl(3->5)guanosine  (cytosol)
   Genes: WP_077462614.1 or WP_077464043.1

30. Diacetylchitobiose-6-phosphate hydrolase
   Diacetylchitobiose-6-phosphate + H2O → N-Acetyl-D-glucosamine + N-Acetyl-D-glucosamine 6-phosphate  (cytosol)

31. Deoxyribokinase, EC 2.7.1.15
   ATP + Deoxyribose → 2-Deoxy-D-ribose 5-phosphate + ADP + H+  (cytosol)
   Genes: WP_077462182.1

32. Deoxyribose-phosphate aldolase, EC 4.1.2.4
   2-Deoxy-D-ribose 5-phosphate → Acetaldehyde + Glyceraldehyde 3-phosphate  (cytosol)
   Genes: WP_077462181.1

33. Tagatose-bisphosphate aldolase, EC 4.1.2.40
   D-Tagatose 1,6-biphosphate ⇌ Dihydroxyacetone phosphate + Glyceraldehyde 3-phosphate  (cytosol)

34. L-fuculose 1-phosphate aldolase, EC 4.1.2.17
   L-Fuculose 1-phosphate ⇌ Dihydroxyacetone phosphate + L-Lactaldehyde  (cytosol)
   Genes: WP_077463993.1

35. Glycerol-3-phosphate dehydrogenase (NADP), EC 1.1.1.94
   Glycerol 3-phosphate + NADP+ ⇌ Dihydroxyacetone phosphate + H+ + NADPH  (cytosol)
   Genes: WP_077464132.1

36. Lactaldehyde dehydrogenase, EC 1.2.1.22
   H2O + L-Lactaldehyde + NAD+ → 2 H+ + L-Lactate + NADH  (cytosol)
   Genes: WP_077464003.1

37. Phosphopentomutase 2 (deoxyribose), EC 5.4.2.7
   2-Deoxy-D-ribose 1-phosphate ⇌ 2-Deoxy-D-ribose 5-phosphate  (cytosol)

38. D(-)-tartrate dehydratase, EC 4.2.1.81
   D-tartrate → H2O + Oxaloacetate  (cytosol)

39. L-fucose isomerase, EC 5.3.1.3
   L-Fucose ⇌ L-fuculose  (cytosol)
   Genes: WP_077464005.1

40. L-fuculokinase, EC 2.7.1.51
   ATP + L-fuculose → ADP + L-Fuculose 1-phosphate + H+  (cytosol)
   Genes: WP_077464001.1

41. Beta-fructofuranosidase, EC 3.2.1.26
   H2O + Sucrose 6-phosphate → D-Fructose + D-Glucose 6-phosphate  (cytosol)
   Genes: WP_077463751.1

42. Phosphoglucomutase, EC 5.4.2.5
   D-Glucose 1-phosphate ⇌ D-Glucose 6-phosphate  (cytosol)
   Genes: WP_077463101.1

43. Fructose-1-phosphate kinase, EC 2.7.1.56
   ATP + D-Fructose 1-phosphate → ADP + D-Fructose 1,6-bisphosphate + H+  (cytosol)
   Genes: WP_077464150.1

44. Glycerol-2-phosphate phosphatase, EC 3.1.3.19
   Glycerol 2-phosphate + H2O → Glycerol + Phosphate  (cytosol)
   Genes: WP_077462877.1

45. Glycerol kinase, EC 2.7.1.30
   ATP + Glycerol → ADP + Glycerol 3-phosphate + H+  (cytosol)
   Genes: WP_077464594.1

46. Glycerol-3-phosphatase, EC 3.1.3.21
   Glycerol 3-phosphate + H2O → Glycerol + Phosphate  (cytosol)
   Genes: WP_077464588.1

47. Galactokinase, EC 2.7.1.6
   ATP + D-Galactose ⇌ ADP + Alpha-D-Galactose 1-phosphate + H+  (cytosol)
   Genes: WP_077464407.1

48. UDPglucose--hexose-1-phosphate uridylyltransferase, EC 2.7.7.12
   Alpha-D-Galactose 1-phosphate + UDPglucose ⇌ D-Glucose 1-phosphate + UDPgalactose  (cytosol)
   Genes: WP_077464405.1

49. Maltodextrin phosphorylase (maltopentaose), EC 2.4.1.1
   Maltopentaose + Phosphate ⇌ D-Glucose 1-phosphate + Maltotetraose  (cytosol)

50. Maltodextrin phosphorylase (maltohexaose), EC 2.4.1.1
   Maltohexaose + Phosphate ⇌ D-Glucose 1-phosphate + Maltopentaose  (cytosol)

51. Maltodextrin phosphorylase (maltoheptaose), EC 2.4.1.1
   Maltoheptaose + Phosphate ⇌ D-Glucose 1-phosphate + Maltohexaose  (cytosol)

52. Amylomaltase (maltohexaose), EC 2.4.1.25
   Maltose + Maltohexaose → D-Glucose + Maltoheptaose  (cytosol)
   Genes: WP_077464593.1

53. Amylomaltase (maltopentaose), EC 2.4.1.25
   Maltose + Maltopentaose → D-Glucose + Maltohexaose  (cytosol)
   Genes: WP_077464593.1

54. Amylomaltase (maltotetraose), EC 2.4.1.25
   Maltose + Maltotetraose → D-Glucose + Maltopentaose  (cytosol)
   Genes: WP_077464593.1

55. Maltodextrin glucosidase (maltotetraose)
   H2O + Maltotetraose → D-Glucose + Maltotriose  (cytosol)

56. Amylomaltase (maltotriose), EC 2.4.1.25
   Maltose + Maltotriose → D-Glucose + Maltotetraose  (cytosol)
   Genes: WP_077464593.1

57. UDPglucose 4-epimerase, EC 5.1.3.2
   UDPglucose ⇌ UDPgalactose  (cytosol)
   Genes: WP_077464232.1

58. Aldose-1-epimerase, EC 5.1.3.3
   Beta D-Galactose → D-Galactose  (periplasm)
   Genes: WP_077464409.1

59. Galactitol-1-phosphate dehydrogenase, EC 1.1.1.251, 1.1.1.
   Galactitol 1-phosphate + NAD+ ⇌ H+ + NADH + D-Tagatose 6-phosphate  (cytosol)
   Genes: WP_077463212.1

60. Phosphofructokinase, EC 2.7.1.56
   ATP + D-Tagatose 6-phosphate → ADP + H+ + D-Tagatose 1,6-biphosphate  (cytosol)
   Genes: WP_077462463.1 or WP_077464150.1

61. Glucuronate isomerase (D-glucuronate), EC 5.3.1.12
   D-Glucuronate ⇌ D-Fructuronate  (cytosol)
   Genes: WP_077463122.1

62. Mannonate oxidoreductase, EC 1.1.1.57
   D-Mannonate + NAD+ ⇌ D-Fructuronate + H+ + NADH  (cytosol)

63. Glucuronate isomerase (D-galacturonate), EC 5.3.1.12
   D-Galacturonate ⇌ D-Tagaturonate  (cytosol)
   Genes: WP_077463122.1

64. Tagaturonate reductase, EC 1.1.1.58
   D-Altronate + NAD+ ⇌ H+ + NADH + D-Tagaturonate  (cytosol)

65. Hydroxypyruvate reductase (NADH), EC 1.1.1.81
   H+ + Hydroxypyruvate + NADH → (R)-Glycerate + NAD+  (cytosol)
   Genes: WP_077463334.1

66. Acetyl-CoA:hexanoate-CoA transferase, EC 2.8.3.8
   Acetyl-CoA + Hexanoate (n-C6:0) → Acetate + Hexanoyl-CoA (n-C6:0CoA)  (cytosol)
   Genes: WP_077463644.1 and WP_077463646.1

67. Ketoinositol reductase
   Myo-Inositol + NADP+ ⇌ H+ + NADPH + 2-Inosose  (cytosol)
   Genes: WP_077463425.1

68. B-galactosidase, EC 3.2.1.23
   H2O + Lactose → D-Galactose + D-Glucose  (periplasm)
   Genes: WP_077463129.1

69. D-mannonate hydrolyase, EC 4.2.1.8
   D-Mannonate → 2-Dehydro-3-deoxy-D-gluconate + H2O  (cytosol)
   Genes: WP_077463131.1

70. 2-Oxobutanoate formate lyase, EC 2.3.1.54
   2-Oxobutanoate + CoA → Formate + Propanoyl-CoA  (cytosol)
   Genes: WP_077462533.1 or (WP_077462541.1 and WP_077462542.1) or (WP_077462533.1 and WP_077462541.1 and WP_077462542.1)

71. Phosphate acetyltransferase, EC 2.3.1.8
   Phosphate + Propanoyl-CoA → CoA + Propanoyl phosphate  (cytosol)
   Genes: WP_077464484.1

72. Propionate kinase, EC 2.7.2.15
   ADP + Propanoyl phosphate ⇌ ATP + Propionate (n-C3:0)  (cytosol)

73. Phosphoglycolate phosphatase, EC 3.1.3.18
   2-Phosphoglycolate + H2O → Glycolate + Phosphate  (cytosol)
   Genes: WP_077463081.1

74. Phosphomannomutase, EC 5.4.2.8
   D-Mannose 1-phosphate ⇌ D-Mannose 6-phosphate  (cytosol)
   Genes: WP_077462701.1 or WP_077462917.1

75. Mannose 6-phosphate phosphatase
   H2O + D-Mannose 6-phosphate → D-Mannose + Phosphate  (cytosol)
   Genes: WP_077464588.1

76. Hexokinase (D-mannose:ATP), EC 2.7.1.7
   ATP + D-Mannose → ADP + H+ + D-Mannose 6-phosphate  (cytosol)

77. Phosphopentomutase, EC 5.4.2, 5.4.2.2, 5.4.2.7
   Alpha-D-Ribose 1-phosphate ⇌ Alpha-D-Ribose 5-phosphate  (cytosol)

78. Ribose 5-phosphate phosphatase
   H2O + Alpha-D-Ribose 5-phosphate → Phosphate + D-Ribose  (cytosol)
   Genes: WP_077464588.1

79. Ribokinase, EC 2.7.1.15
   ATP + D-Ribose → ADP + H+ + Alpha-D-Ribose 5-phosphate  (cytosol)
   Genes: WP_077462329.1

80. Sucrose hydrolyzing enzyme, EC 3.2.1.48
   H2O + Sucrose → D-Fructose + D-Glucose  (cytosol)
   Genes: WP_077463751.1

81. Trehalose-6-phosphate hydrolase, EC 3.2.1.93
   H2O + Alpha,alpha'-Trehalose 6-phosphate → D-Glucose 6-phosphate + D-Glucose  (cytosol)
   Genes: WP_077463384.1

82. UDP-N-acetyl-D-galactosamine pyrophosphohydrolase (periplasm), EC 3.6.1.45
   H2O + UDP-N-acetyl-D-galactosamine → N-Acetyl-D-galactosamine 1-phosphate + 2 H+ + UMP  (periplasm)
   Genes: WP_077462963.1

83. UDP-N-acetyl-D-glucosamine pyrophosphohydrolase (periplasm), EC 3.6.1.45
   H2O + UDP-N-acetyl-D-glucosamine → N-Acetyl-D-glucosamine 1-phosphate + 2 H+ + UMP  (periplasm)
   Genes: WP_077462963.1

84. UDPgalactose pyrophosphohydrolase, EC 3.6.1.45
   H2O + UDPgalactose → Alpha-D-Galactose 1-phosphate + 2 H+ + UMP  (periplasm)
   Genes: WP_077462963.1

85. UDPglucose pyrophosphohydrolase, EC 3.6.1.9
   H2O + UDPglucose → D-Glucose 1-phosphate + 2 H+ + UMP  (periplasm)
   Genes: WP_077462963.1

86. UDP-D-glucuronate pyrophosphohydrolase (periplasm)
   H2O + UDP-D-glucuronate → D-Glucuronate 1-phosphate + 2 H+ + UMP  (periplasm)
   Genes: WP_077462963.1

87. Xylose isomerase, EC 5.3.1.5
   D-Xylose ⇌ D-Xylulose  (cytosol)

88. Xylulokinase, EC 2.7.1.17
   ATP + D-Xylulose → ADP + H+ + D-Xylulose 5-phosphate  (cytosol)

89. L-xylulokinase, EC 2.7.1.53
   ATP + L-Xylulose → ADP + H+ + L-Xylulose 5-phosphate  (cytosol)
   Genes: WP_077464523.1